One subsystem of bg11-EX_photon_e:95.61-wt_30Context_Model (extrevaro/e-merlin), a genome-scale metabolic model of an organism or community that the file does not name: 22 reactions and 32 genes.
The model file names no subsystems; reactions are grouped by the subsystem or pathway that their identifiers have in BiGG, VMH, KEGG or MetaCyc, so a group may be only a fragment of its pathway.

reaction | equation | compartment | EC | gene rule | PMID
Alcohol dehydrogenase (ethanol, NADP) | NADP+ + Ethanol ⇌ H+ + NADPH + Acetaldehyde | cytosol | 1.1.1.1, 1.1.1.184, 1.1.1.2 | SGL_RS11340 | -
Enolase | D-Glycerate 2-phosphate ⇌ H2O + Phosphoenolpyruvate | cytosol | 4.2.1.11 | SGL_RS17675 | -
Pyruvate kinase | ADP C10H12N5O10P2 + H+ + Phosphoenolpyruvate → ATP C10H12N5O13P3 + Pyruvate | cytosol | 2.7.1.40 | SGL_RS07035 or SGL_RS15640 | -
Pyruvate-ferredoxin oxidoreductase | CoA + Pyruvate + 2 Oxidized ferredoxin → H+ + CO2 + Acetyl-CoA + 2 Reduced ferredoxin | cytosol | 1.2.7.1, 1.2.7.11 | SGL_RS16420 | -
Phosphoenolpyruvate synthase | H2O + ATP C10H12N5O13P3 + Pyruvate → 2 H+ + Phosphate + AMP C10H12N5O7P + Phosphoenolpyruvate | cytosol | 2.7.9.2 | SGL_RS15890 | -
Pyruvate dehydrogenase | NAD+ + CoA + Pyruvate → NADH + CO2 + Acetyl-CoA | cytosol | 1.2.1, 1.2.1.51, 1.2.4.1 | SGL_RS02780 or SGL_RS12465 or (SGL_RS06345 and SGL_RS12345) | -
Phosphoglycerate mutase | D-Glycerate 2-phosphate ⇌ 3-Phospho-D-glycerate | cytosol | 5.4.2.1, 5.4.2.11, 5.4.2.12 | SGL_RS02245 or SGL_RS06605 or SGL_RS12450 or SGL_RS14390 | -
Phosphoglycerate kinase | ATP C10H12N5O13P3 + 3-Phospho-D-glycerate ⇌ ADP C10H12N5O10P2 + 3-Phospho-D-glyceroyl phosphate | cytosol | 2.7.2.3 | SGL_RS11980 | -
Glyceraldehyde-3-phosphate dehydrogenase (NAD(P)+) (phosphorylating) | H+ + NADPH + 3-Phospho-D-glyceroyl phosphate → NADP+ + Phosphate + Glyceraldehyde 3-phosphate | cytosol | 1.2.1.13, 1.2.1.59 | SGL_RS17045 | -
Fructose-bisphosphate aldolase | D-Fructose 1,6-bisphosphate ⇌ Glyceraldehyde 3-phosphate + Dihydroxyacetone phosphate | cytosol | 4.1.2.13 | SGL_RS11345 or SGL_RS13385 | -
Triose-phosphate isomerase | Dihydroxyacetone phosphate ⇌ Glyceraldehyde 3-phosphate | cytosol | 5.3.1.1 | SGL_RS13180 | -
Hexokinase (D-glucose:ATP) | ATP C10H12N5O13P3 + D-Glucose → ADP C10H12N5O10P2 + D-Glucose 6-phosphate + H+ | cytosol | 2.7.1.1, 2.7.1.2 | SGL_RS12595 or SGL_RS15590 | -
Glucose-6-phosphate isomerase | D-Glucose 6-phosphate ⇌ D-Fructose 6-phosphate | cytosol | 5.3.1.9 | SGL_RS10125 | -
Phosphofructokinase | ATP C10H12N5O13P3 + D-Fructose 6-phosphate → ADP C10H12N5O10P2 + H+ + D-Fructose 1,6-bisphosphate | cytosol | 2.7.1.11 | SGL_RS03255 or SGL_RS16400 | -
Fructose-bisphosphatase | H2O + D-Fructose 1,6-bisphosphate → Phosphate + D-Fructose 6-phosphate | cytosol | 3.1.3.11 | SGL_RS09170 or SGL_RS11420 | -
Glucose 6 phosphate isomerase | Beta D glucose 6 phosphate C6H11O9P ⇌ D-Fructose 6-phosphate | cytosol | 5.3.1.9 | SGL_RS10125 | -
Glucokinase | ATP C10H12N5O13P3 + D-Glucose → ADP C10H12N5O10P2 + H+ + Beta D glucose 6 phosphate C6H11O9P | cytosol | - | SGL_RS15590 | -
Glycogen phosphorylase | Phosphate + Branching glycogen → D-Glucose 1-phosphate | cytosol | 2.4.1.1 | SGL_RS06895 or SGL_RS07100 | -
Glucose-1-phosphate adenylyltransferase | ATP C10H12N5O13P3 + H+ + D-Glucose 1-phosphate → Diphosphate + ADPglucose C16H23N5O15P2 | cytosol | 2.7.7.27 | SGL_RS18090 | -
Glycogen synthase (ADPGlc) | ADPglucose C16H23N5O15P2 → ADP C10H12N5O10P2 + H+ + Glycogen C6H10O5 | cytosol | 2.4.1.21 | SGL_RS02105 or SGL_RS12525 | -
1,4-alpha-glucan branching enzyme (glycogen -> bglycogen) | Glycogen C6H10O5 → Branching glycogen | cytosol | 2.4.1.18 | SGL_RS12820 | -
Glycogen phosphorylase | Phosphate + Glycogen C6H10O5 → D-Glucose 1-phosphate | cytosol | - | SGL_RS06895 or SGL_RS07100 | -

Genes: SGL_RS11340, SGL_RS17675, SGL_RS11345, SGL_RS13385, SGL_RS09170, SGL_RS11420, SGL_RS17045, SGL_RS06895, SGL_RS07100, SGL_RS12820, SGL_RS18090, SGL_RS02105, SGL_RS12525, SGL_RS16420, SGL_RS03255, SGL_RS16400, SGL_RS02245, SGL_RS06605, SGL_RS12450, SGL_RS14390, SGL_RS07035, SGL_RS15640, SGL_RS10125, SGL_RS11980, SGL_RS13180, SGL_RS15890, SGL_RS12595, SGL_RS15590, SGL_RS02780, SGL_RS12465, SGL_RS06345, SGL_RS12345

Subsystem: Glycolysis / Gluconeogenesis